Porphyrin and chlorophyll metabolism in an organism or community that the file does not name
Subsystem of Bradyrhizobium_SEED_model (jplfaria/play), a genome-scale metabolic model of an organism or community that the file does not name. It holds 16 reactions.
The model file names no subsystems; reactions are grouped by the subsystem or pathway that their identifiers have in BiGG, VMH, KEGG or MetaCyc, so a group may be only a fragment of its pathway.

reaction | equation | compartment | EC | gene rule | PMID
rxn00056_c0: Fe(II):oxygen oxidoreductase | 4 fe3 + 2 H2O -> O2 + 4 H+ + 4 Fe2+ | cytosol_0 | 1.16.3.1 | unknown gene | -
rxn00224_c0: protoheme ferro lyase protoporphyrin forming | Fe2+ + Protoporphyrin -> Heme + 2 H+ | cytosol_0 | 4.99.1.1 | unknown gene | -
rxn02056_c0: S-Adenosyl-L-methionine:uroporphyrin-III C-methyltransferase | Sirohydrochlorin + Fe2+ -> Siroheme + 2 H+ | cytosol_0 | 4.99.1.4 | unknown gene | -
rxn02304_c0: Protoporphyrinogen-IX:oxygen oxidoreductase | 6 H2O + 2 Protoporphyrin -> 3 O2 + 2 ProtoporphyrinogenIX | cytosol_0 | 1.3.3.4 | unknown gene | -
rxn02897_c0: Nicotinate nucleotide dimethylbenzimidazole phospho D ribosyltransferase | Dimethylbenzimidazole + Nicotinate ribonucleotide -> Niacin + alpha-Ribazole 5'-phosphate + H+ | cytosol_0 | 2.4.2.21 | unknown gene | -
rxn03150_c0: alpha-ribazole 5-phosphate phosphatase | alpha-Ribazole 5'-phosphate + H2O -> alpha-Ribazole + Phosphate | cytosol_0 | 3.1.3.73 | unknown gene | -
rxn03538_c0: Adenosylcobalamin 5'-phosphate synthase | alpha-Ribazole + Adenosylcobinamide-GDP -> GMP + H+ + Calomide | cytosol_0 | 2.7.8.26 | unknown gene | -
rxn00029_c0: 5 aminolevulinate hydro lyase adding 5 aminolevulinate and cyclizing porphobilinogen forming | 2 5-Aminolevulinate -> Porphobilinogen + 2 H2O + H+ | cytosol_0 | 4.2.1.24 | unknown gene | -
rxn00060_c0: porphobilinogen 4 2 carboxyethyl 3 carboxymethylpyrrol 2 ylmethyltransferase hydrolysing | 4 Porphobilinogen + H2O -> Hydroxymethylbilane + 4 NH3 | cytosol_0 | 2.5.1.61, 4.3.1.8 | unknown gene | -
rxn02264_c0: Hydroxymethylbilane hydro-lyase(cyclizing) | Hydroxymethylbilane -> UroporphyrinogenIII + H2O | cytosol_0 | 4.2.1.75 | unknown gene | -
rxn02288_c0: Uroporphyrinogen-III carboxy-lyase | UroporphyrinogenIII + 4 H+ -> CoproporphyrinogenIII + 4 CO2 | cytosol_0 | 4.1.1.37 | unknown gene | -
rxn02287_c0: S-Adenosyl-L-methionine:uroporphyrin-III C-methyltransferase | 2 S-Adenosyl-L-methionine + UroporphyrinogenIII -> H+ + Precorrin 2 + 2 S-Adenosyl-homocysteine | cytosol_0 | 2.1.1.107 | unknown gene | -
rxn02774_c0: S-Adenosyl-L-methionine:uroporphyrin-III C-methyltransferase | Precorrin 2 + NAD -> NADH + 2 H+ + Sirohydrochlorin | cytosol_0 | 1.3.1.76 | unknown gene | -
rxn05029_c0: ATP:cobinamide Cobeta-adenosyltransferase | ATP + H+ + Cobinamide -> Triphosphate + Adenosyl cobinamide | cytosol_0 | 2.5.1.17 | unknown gene | -
rxn04413_c0: rxn04413 | GTP + Adenosyl cobinamide -> Adenosyl cobinamide phosphate + H+ + GDP | cytosol_0 | 2.7.1.156 | unknown gene | -
rxn03537_c0: Adenosyl cobinamide phosphate guanyltransferase | Adenosyl cobinamide phosphate + GTP -> PPi + Adenosylcobinamide-GDP + H+ | cytosol_0 | 2.7.7.62 | unknown gene | -